359787.11 (emmamglass/PATHGENN): Phenylalanine metabolism
Organism: Staphylococcus aureus subsp. aureus JH1
12 reactions and 20 genes.
The model file names no subsystems; reactions are grouped by the subsystem or pathway that their identifiers have in BiGG, VMH, KEGG or MetaCyc, so a group may be only a fragment of its pathway.
The model names genes by KEGG entries, such as lagg:B0E33_10030. These are probably homologs, not this organism's own genes.

reaction | equation | compartment | EC | gene rule | PMID
2-phenylacetamide amidohydrolase | 2-Phenylacetamide + H2O + H+ ⇌ NH3 + PACT | cytosol | 3.5.1.4 | lagg:B0E33_10030 or vei:Veis_0353 | -
Phenylacetate-Coa Ligase | PACT + ATP + CoA → Phenylacetyl-CoA + PPi + AMP + 2 H+ | cytosol | 6.2.1.30 | dwd:DSCW_47150 or dalk:DSCA_28400 or dba:Dbac_1405 | -
phenylacetyl-CoA:quinone oxidoreductase | 2 Chinone + H2O + Phenylacetyl-CoA ⇌ Phenylglyoxylyl-CoA + 2 Quinol | cytosol | 1.17.5.1 | azi:AzCIB_2846 | -
phenylglyoxylyl-CoA hydrolase | H2O + Phenylglyoxylyl-CoA → Benzoylformate + CoA + H+ | cytosol | 3.1.2.25 | azi:AzCIB_2846 | -
Caffeoyl-CoA O-methyltransferase | Caffeoyl-CoA + S-Adenosyl-L-methionine ⇌ Feruloyl-CoA + S-Adenosyl-homocysteine + H+ | cytosol | 2.1.1.104 | bce:BC4378 | -
N-Benzoylglycine amidohydrolase | Hippurate + H2O ⇌ Glycine + Benzoate | cytosol | 3.5.1.32 | ccup:BKK81_02780 or ngg:RG540_CH38170 or nen:NCHU2750_35540 or aak:AA2016_6286 | -
Acetaldehyde Dehydrogenase (Acetylating) | NAD + CoA + Acetaldehyde ⇌ NADH + Acetyl-CoA + H+ | cytosol | 1.2.1.10 | sau:SA0143 | -
Succinyl-CoA:acetyl-CoA C-acyltransferase | Acetyl-CoA + Succinyl-CoA ⇌ 3-Oxoadipyl-CoA + CoA | cytosol | 2.3.1.-, 2.3.1.16, 2.3.1.174 | sah:SaurJH1_0221 | -
2,3-Dehydroadipyl-Coa Hydratase | (3S)-3-Hydroxyadipyl-CoA ⇌ 5-Carboxy-2-pentenoyl-CoA + H2O | cytosol | 4.2.1.17 | dex:HWD60_13890 | -
2-oxopent-4-enoate hydratase | Oxopent-4-enoate + H2O ⇌ 4-Hydroxy-2-oxovalerate | cytosol | 4.2.1.80 | ebw:BWG_0239 | -
D-Phenylalanine:2-oxoglutarate aminotransferase | D-Phenylalanine + 2-Oxoglutarate ⇌ Phenylpyruvate + D-Glutamate | cytosol | 2.6.1.21 | sau:SA1571 | -
Phenylalanine Transaminase | L-Glutamate + Phenylpyruvate ⇌ L-Phenylalanine + 2-Oxoglutarate | cytosol | 2.6.1.1, 2.6.1.5, 2.6.1.57 | sau:SA0679 or tphg:FUT81_09625 or mdv:C5Q96_00430 or sau:SA2469 | -

Genes: sah:SaurJH1_0221, dwd:DSCW_47150, dalk:DSCA_28400, dba:Dbac_1405, azi:AzCIB_2846, lagg:B0E33_10030, vei:Veis_0353, bce:BC4378, sau:SA1571, sau:SA0679, tphg:FUT81_09625, mdv:C5Q96_00430, sau:SA2469, ccup:BKK81_02780, ngg:RG540_CH38170, nen:NCHU2750_35540, aak:AA2016_6286, sau:SA0143, dex:HWD60_13890, ebw:BWG_0239